A KEGG organism pathway
Organism: Vibrio cholerae O1 M66-2 (Prokaryotes > Bacteria > other Gammaproteobacteria > Vibrio)
The steps and any description are KEGG's general ones. This genome's genes are matched to them by orthology.

[Reactions]
- L-Aspartate => 4-Phospho-L-aspartate. ATP + L-Aspartate <=> ADP + 4-Phospho-L-aspartate (R00480, EC 2.7.2.4). Catalysed by aspartate kinase: VCM66_A0781, VCM66_0505, lysC (VCM66_0376); bifunctional aspartokinase / homoserine dehydrogenase 1: thrA (VCM66_2287); bifunctional aspartokinase / homoserine dehydrogenase 2: metL (VCM66_2604).
- Sulfate => Adenylyl sulfate. ATP + Sulfate <=> Diphosphate + Adenylyl sulfate (R00529, EC 2.7.7.4). Catalysed by sulfate adenylyltransferase subunit 1: cysN (VCM66_2479); sulfate adenylyltransferase subunit 2: cysD (VCM66_2480).
- Pyruvate + L-Aspartate 4-semialdehyde => (2S,4S)-4-Hydroxy-2,3,4,5-tetrahydrodipicolinate. L-Aspartate 4-semialdehyde + Pyruvate <=> (2S,4S)-4-Hydroxy-2,3,4,5-tetrahydrodipicolinate + H2O (R10147, EC 4.3.3.7). Catalysed by 4-hydroxy-tetrahydrodipicolinate synthase: dapA (VCM66_2080).
- (2S,4S)-4-Hydroxy-2,3,4,5-tetrahydrodipicolinate => 2,3,4,5-Tetrahydrodipicolinate. 2,3,4,5-Tetrahydrodipicolinate + NAD+ + H2O <=> (2S,4S)-4-Hydroxy-2,3,4,5-tetrahydrodipicolinate + NADH + H+ (R04198, EC 1.17.1.8). Catalysed by 4-hydroxy-tetrahydrodipicolinate reductase: dapB (VCM66_2314).
- (2S,4S)-4-Hydroxy-2,3,4,5-tetrahydrodipicolinate => 2,3,4,5-Tetrahydrodipicolinate. 2,3,4,5-Tetrahydrodipicolinate + NADP+ + H2O <=> (2S,4S)-4-Hydroxy-2,3,4,5-tetrahydrodipicolinate + NADPH + H+ (R04199, EC 1.17.1.8). Catalysed by 4-hydroxy-tetrahydrodipicolinate reductase: dapB.

[Other genes on the map]
- VCM66_2030: putative aspartate-semialdehyde dehydrogenase [K00133; EC 1.2.1.11]
- asd (VCM66_1960): aspartate-semialdehyde dehydrogenase [K00133; EC 1.2.1.11]

This pathway is Monobactam biosynthesis - Vibrio cholerae O1 M66-2.
KEGG pathway vcm00261
Class: Metabolism > Biosynthesis of other secondary metabolites
